Glycolysis / Gluconeogenesis in an organism or community that the file does not name
Subsystem of iCyc792 (Fxe/biomodels), a genome-scale metabolic model of an organism or community that the file does not name. It holds 20 reactions and 26 genes.
The model file names no subsystems; reactions are grouped by the subsystem or pathway that their identifiers have in BiGG, VMH, KEGG or MetaCyc, so a group may be only a fragment of its pathway.

- ATP + D-fructose-6-phosphate → H+ + ADP + D-fructose-1,6-bisphosphate in the cytosol. phosphofructokinase (EC 2.7.1.11), encoded by PCC7424_1263 or PCC7424_2934.
- 2-Phospho-D-glycerate ⇌ H2O + Phosphoenolpyruvate in the cytosol. 2-Phospho-D-glycerate hydro-lyase (EC 4.2.1.11), encoded by PCC7424_4022.
- H+ + ADP + Phosphoenolpyruvate → Pyruvate + ATP in the cytosol. ATP:pyruvate O2-phosphotransferase (EC 2.7.1.40), encoded by PCC7424_2354 or PCC7424_3440.
- CO2 + 2-Hydroxyethyl-ThPP ⇌ Pyruvate + H+ + TPP in the cytosol. pyruvate:thiamin diphosphate acetaldehydetransferase (EC 1.2.4.1), encoded by PCC7424_0585 and PCC7424_1029.
- NAD + L-Lactate ⇌ NADH + Pyruvate + H+ in the cytosol. (S)-Lactate:NAD+ oxidoreductase (EC 1.1.1.27), encoded by PCC7424_3778.
- NADP + Ethanol ⇌ H+ + NADPH + Acetaldehyde in the cytosol. Ethanol:NADP+ oxidoreductase (EC 1.1.1.2), encoded by PCC7424_5710 or PCC7424_3972.
- H2O + NAD + Acetaldehyde → NADH + 2 H+ + Acetate in the cytosol. Acetaldehyde:NAD+ oxidoreductase (EC 1.2.1.3), encoded by PCC7424_0165 or PCC7424_3759.
- ATP + Acetate + CoA → PPi + AMP + Acetyl-CoA in the cytosol. Acetate:CoA ligase (AMP-forming) (EC 6.2.1.1), encoded by PCC7424_3203.
- Acetyl-CoA + Dihydrolipoamide ⇌ CoA + S-Acetyldihydrolipoamide in the cytosol. acetyl-CoA:enzyme N6-(dihydrolipoyl)lysine S-acetyltransferase (EC 2.3.1.12), encoded by PCC7424_0443.
- H2O + NADP + Acetaldehyde → 2 H+ + NADPH + Acetate in the cytosol. Acetaldehyde:NADP+ oxidoreductase (EC 1.2.1.4), encoded by PCC7424_0165 or PCC7424_3759.
- 2-Phospho-D-glycerate ⇌ 3-Phosphoglycerate in the cytosol. 2-Phospho-D-glycerate 2,3-phosphomutase (EC 5.4.2.1), encoded by PCC7424_2353 or PCC7424_2210 or PCC7424_1967.
- ATP + 3-Phosphoglycerate ⇌ ADP + 1,3-Bisphospho-D-glycerate in the cytosol. ATP:3-phospho-D-glycerate 1-phosphotransferase (EC 2.7.2.3), encoded by PCC7424_1584.
- NADH + H+ + 1,3-Bisphospho-D-glycerate → NAD + Phosphate + Glyceraldehyde3-phosphate in the cytosol. D-Glyceraldehyde-3-phosphate:NAD+ oxidoreductase(phosphorylating) (EC 1.2.1.12), encoded by PCC7424_3783.
- Glyceraldehyde3-phosphate ⇌ Glycerone-phosphate in the cytosol. D-Glyceraldehyde-3-phosphate ketol-isomerase (EC 5.3.1.1), encoded by PCC7424_4008.
- H+ + NADPH + 1,3-Bisphospho-D-glycerate → Phosphate + NADP + Glyceraldehyde3-phosphate in the cytosol. D-Glyceraldehyde-3-phosphate:NADP+ oxidoreductase(phosphorylating) (EC 1.2.1.13), encoded by PCC7424_3783.
- Oxaloacetate + ATP → ADP + CO2 + Phosphoenolpyruvate in the cytosol. ATP:oxaloacetate carboxy-lyase (transphosphorylating) (EC 4.1.1.49), encoded by PCC7424_2776.
- Lipoamide + 2-Hydroxyethyl-ThPP → TPP + S-Acetyldihydrolipoamide in the cytosol. 2-(alpha-Hydroxyethyl)thiamine diphosphate:lipoamide (EC 1.2.4.1), encoded by PCC7424_0585 and PCC7424_1029.
- 5 Phosphate + Glycogen → H2O + 5 Glucose-1-phosphate in the cytosol. glycogen phosphorylase (EC 2.4.1.1), encoded by PCC7424_0192 or PCC7424_5031.
- Glucose-1-phosphate ⇌ D-glucose-6-phosphate in the cytosol. alpha-D-Glucose 1-phosphate 1,6-phosphomutase (EC 5.4.2.2), encoded by PCC7424_4132.
- Ethanol + Pyrroloquinoline-quinone → Acetaldehyde + PQQH2 in the cytosol. alcohol dehydrogenase, forward rxn (ethanol -> acetaldehyde) (EC 1.1.1.1), encoded by (PCC7424_3674) and (PCC7424_5216).